Transport, Outer Membrane Porin in Actinomyces polynesiensis MS2
Subsystem of EMBL GEMs Actinomyces polynesiensis MS2, a genome-scale metabolic model of Actinomyces polynesiensis MS2. It holds 37 reactions and 2 genes.
The model file names no subsystems; reactions are grouped by the subsystem or pathway that their identifiers have in BiGG, VMH, KEGG or MetaCyc, so a group may be only a fragment of its pathway.

- L-alanine-D-glutamate-meso-2,6-diaminoheptanedioate-D-alanine [extracellular space] <-> L-alanine-D-glutamate-meso-2,6-diaminoheptanedioate-D-alanine [periplasm]. LalaDgluMdapDala (pentapeptide) transport via diffusion (extracellular to periplasm), no gene assigned.
- 4-Aminobutanoate [extracellular space] <-> 4-Aminobutanoate [periplasm]. 4-aminobutyrate transport via diffusion (extracellular to periplasm), no gene assigned.
- N-Acetyl-D-glucosamine [extracellular space] <-> N-Acetyl-D-glucosamine [periplasm]. N-Acetyl-D-glucosamine transport via diffusion (extracellular to periplasm), no gene assigned.
- L-Alanine [extracellular space] <-> L-Alanine [periplasm]. L-alanine transport via diffusion (extracellular to periplasm), no gene assigned.
- N-Acetyl-D-glucosamine(anhydrous)N-Acetylmuramic acid [extracellular space] <-> N-Acetyl-D-glucosamine(anhydrous)N-Acetylmuramic acid [periplasm]. GlcNAc-anhMurNAc transport via diffusion (extracellular to periplasm), no gene assigned.
- L-Arginine [extracellular space] <-> L-Arginine [periplasm]. L-arginine transport via diffusion (extracellular to periplasm), no gene assigned.
- Beta-Alanine [extracellular space] <-> Beta-Alanine [periplasm]. Beta-alanine transport via diffusion (extracellular to periplasm), no gene assigned.
- Calcium [extracellular space] <-> Calcium [periplasm]. Calcium (Ca+2) transport via diffusion (extracellular to periplasm) (EC 3.6.3.8), no gene assigned.
- Cadmium [extracellular space] <-> Cadmium [periplasm]. Cadmium (Cd+2) transport via diffusion (extracellular to periplasm), no gene assigned.
- Chloride [extracellular space] <-> Chloride [periplasm]. Chloride (Cl-1) transport via diffusion (extracellular to periplasm), no gene assigned.
- L-Carnitine [extracellular space] <-> L-Carnitine [periplasm]. L-carnitine transport via diffusion (extracellular to periplasm), no gene assigned.
- Cu2+ [extracellular space] <-> Cu2+ [periplasm]. Copper (Cu+2) transport via diffusion (extracellular to periplasm), no gene assigned.
- Decanoate (n-C10:0) [extracellular space] <-> Decanoate (n-C10:0) [periplasm]. Decanoate transport via diffusion (extracellular to periplasm), no gene assigned.
- Deoxyribose [extracellular space] <-> Deoxyribose [periplasm]. Deoxyribose transport via diffusion extracellular to periplasm, no gene assigned.
- D-Serine [extracellular space] <-> D-Serine [periplasm]. D-serine transport via diffusion (extracellular to periplasm), no gene assigned.
- Fe2+ [extracellular space] <-> Fe2+ [periplasm]. Iron (II) transport via diffusion (extracellular to periplasm), no gene assigned.
- Beta D-Galactose [extracellular space] <-> Beta D-Galactose [periplasm]. Beta D-galactose transport via diffusion (extracellular to periplasm), no gene assigned.
- D-Gluconate [extracellular space] <-> D-Gluconate [periplasm]. D-gluconate transport via diffusion (extracellular to periplasm), no gene assigned.
- Glycine betaine [extracellular space] <-> Glycine betaine [periplasm]. Glycine betaine transport via diffusion (extracellular to periplasm), no gene assigned.
- Glycine [extracellular space] <-> Glycine [periplasm]. Glycine transport via diffusion (extracellular to periplasm), no gene assigned.
- H2O [extracellular space] <-> H2O [periplasm]. H2O transport via diffusion (extracellular to periplasm), encoded by WP_052450520.1 (can also be spontaneous).
- L-Histidine [extracellular space] <-> L-Histidine [periplasm]. L-histidine transport via diffusion (extracellular to periplasm), no gene assigned.
- Hexanoate (n-C6:0) [extracellular space] <-> Hexanoate (n-C6:0) [periplasm]. Hexanoate transport via diffusion (extracellular to periplasm), no gene assigned.
- Potassium [extracellular space] <-> Potassium [periplasm]. Potassium transport via diffusion (extracellular to periplasm), no gene assigned.
- L-Leucine [extracellular space] <-> L-Leucine [periplasm]. L-leucine transport via diffusion (extracellular to periplasm), no gene assigned.
- Magnesium [extracellular space] <-> Magnesium [periplasm]. Magnesium (Mg+2) transport via diffusion (extracellular to periplasm), no gene assigned.
- Ammonium [extracellular space] <-> Ammonium [periplasm]. Ammonia transport via diffusion (extracellular to periplasm), spontaneous (no gene).
- Oxaloacetate [extracellular space] <-> Oxaloacetate [periplasm]. Oxaloacetate transport via diffusion extracellular to periplasm (EC 5.3.2.2), no gene assigned.
- Octanoate (n-C8:0) [extracellular space] <-> Octanoate (n-C8:0) [periplasm]. Octanoate transport via diffusion (extracellular to periplasm), no gene assigned.
- Putrescine [extracellular space] <-> Putrescine [periplasm]. Putrescine transport via diffusion (extracellular to periplasm), no gene assigned.
- Raffinose [extracellular space] <-> Raffinose [periplasm]. Raffinose transport transport via diffusion extracellular to periplasm, no gene assigned.
- D-Ribose [extracellular space] <-> D-Ribose [periplasm]. Ribose transport via diffusion (extracellular to periplasm), no gene assigned.
- Sucrose [extracellular space] <-> Sucrose [periplasm]. Sucrose transport transport via diffusion (extracellular to periplasm), no gene assigned.
- Sucrose [periplasm] -> Sucrose [cytosol]. Sucrose transport via permease, encoded by WP_043534650.1.
- D-tartrate [extracellular space] <-> D-tartrate [periplasm]. D-tartrate transport via diffusion (extracellular to periplasm), no gene assigned.
- Uracil [extracellular space] <-> Uracil [periplasm]. Uracil transport via diffusion (extracellular to periplasm), no gene assigned.
- Xanthosine 5'-phosphate [extracellular space] <-> Xanthosine 5'-phosphate [periplasm]. XMP transport via diffusion (extracellular to periplasm), no gene assigned.